Amino sugar and nucleotide sugar metabolism in Eubacterium rectale M104/1
Subsystem of Path2Models BMID000000142615, a genome-scale metabolic model of Eubacterium rectale M104/1. It holds 26 reactions and 31 genes.
The model assigns no subsystems; reactions are grouped by the KEGG pathway of their KEGG reaction, so a group may be only a fragment of its pathway. Arrows are two-way because the pipeline did not curate directions.

1. Protein-N(pai)-phosphohistidine:sugar N(pai)-phosphotransferase, EC 2.7.1.69
   2 H(+) + D-mannopyranose 6-phosphate(2-) + Protein histidine <-> D-mannopyranose + Protein N(pi)-phospho-L-histidine  (intracellular)
   Genes: ERE_03560 or ERE_03570 or ERE_03580 or ERE_03590

2. Protein-N(pai)-phosphohistidine:sugar N(pai)-phosphotransferase, EC 2.7.1.69
   2 H(+) + 2-ammonio-2-deoxy-D-glucopyranose 6-phosphate(1-) + Protein histidine <-> 2-ammonio-2-deoxy-D-glucopyranose + Protein N(pi)-phospho-L-histidine  (intracellular)
   Genes: ERE_16560

3. Protein-N(pai)-phosphohistidine:sugar N(pai)-phosphotransferase, EC 2.7.1.69
   2 H(+) + N-acetyl-D-glucosamine 6-phosphate + Protein histidine <-> N-acetyl-D-glucosamine + Protein N(pi)-phospho-L-histidine  (intracellular)
   Genes: ERE_10620

4. chitobiose N-acetylglucosaminohydrolase, EC 3.2.1.52
   N,N'-diacetylchitobiose + H2O <-> 2 N-acetyl-D-glucosamine  (intracellular)
   Genes: ERE_09080

5. ATP:D-mannose 6-phosphotransferase, EC 2.7.1.1, 2.7.1.7
   H(+) + D-mannopyranose 6-phosphate(2-) + ADP <-> D-mannopyranose + ATP  (intracellular)
   Genes: ERE_03560 or ERE_03570 or ERE_03580 or ERE_03590

6. UDP-glucose 4-epimerase, EC 5.1.3.2
   UDP-D-glucose(2-) <-> UDP-alpha-D-galactose  (intracellular)
   Genes: ERE_29600

7. UDP-glucose:alpha-D-galactose-1-phosphate uridylyltransferase, EC 2.7.7.12
   alpha-D-galactose 1-phosphate(2-) + UDP-D-glucose(2-) <-> alpha-D-glucose 1-phosphate(2-) + UDP-alpha-D-galactose  (intracellular)
   Genes: ERE_17810

8. alpha-D-Glucose 1-phosphate 1,6-phosphomutase, EC 5.4.2.10, 5.4.2.2, 5.4.2.5, 5.4.2.6, 5.4.2.8
   alpha-D-glucose 6-phosphate(2-) <-> alpha-D-glucose 1-phosphate(2-)  (intracellular)
   Genes: ERE_08670

9. ATP:alpha-D-glucose-1-phosphate adenylyltransferase, EC 2.7.7.27
   H(+) + ATP + alpha-D-glucose 1-phosphate(2-) <-> diphosphate(3-) + ADP-D-glucose  (intracellular)
   Genes: ERE_25020 or ERE_25030 or ERE_31000 or ERE_31010

10. UTP:N-acetyl-alpha-D-glucosamine-1-phosphate uridylyltransferase, EC 2.7.7.23
   H(+) + diphosphate(3-) + UDP-N-acetyl-alpha-D-glucosamine(2-) <-> H(+) + UTP (3-) + N-acetyl-alpha-D-glucosamine 1-phosphate(2-)  (intracellular)
   Genes: ERE_08640

11. UTP:alpha-D-galactose-1-phosphate uridylyltransferase, EC 2.7.7.10
   H(+) + diphosphate(3-) + UDP-alpha-D-galactose <-> H(+) + UTP (3-) + alpha-D-galactose 1-phosphate(2-)  (intracellular)
   Genes: ERE_17810

12. ATP:D-galactose 1-phosphotransferase, EC 2.7.1.6
   H(+) + alpha-D-galactose 1-phosphate(2-) + ADP <-> ATP + D-galactopyranose  (intracellular)
   Genes: ERE_17820

13. N-Acetyl-D-glucosamine-6-phosphate amidohydrolase, EC 3.5.1.25
   H2O + N-acetyl-D-glucosamine 6-phosphate <-> acetate + 2-ammonio-2-deoxy-D-glucopyranose 6-phosphate(1-)  (intracellular)
   Genes: ERE_10640

14. L-glutamine:D-fructose-6-phosphate isomerase (deaminating), EC 2.6.1.16
   L-glutamine zwitterion + beta-D-fructofuranose 6-phosphate(2-) <-> 2-ammonio-2-deoxy-D-glucopyranose 6-phosphate(1-) + L-glutamate  (intracellular)
   Genes: ERE_22520 or ERE_10650 or ERE_14040 or ERE_33950

15. D-glucosamine-6-phosphate aminohydrolase (ketol isomerizing), EC 3.5.99.6
   H2O + 2-ammonio-2-deoxy-D-glucopyranose 6-phosphate(1-) <-> NH4(+) + beta-D-fructofuranose 6-phosphate(2-)  (intracellular)
   Genes: ERE_10650 or ERE_14040 or ERE_33950 or ERE_22520

16. alpha-D-Glucose 6-phosphate ketol-isomerase, EC 5.3.1.9
   beta-D-fructofuranose 6-phosphate(2-) <-> alpha-D-glucose 6-phosphate(2-)  (intracellular)
   Genes: ERE_04380

17. ATP:alpha-D-glucose 6-phosphotransferase, EC 2.7.1.1, 2.7.1.2
   H(+) + alpha-D-glucose 6-phosphate(2-) + ADP <-> ATP + alpha-D-glucose  (intracellular)
   Genes: ERE_11290

18. Polyphosphate:D-glucose 6-phosphotransferase, EC 2.7.1.63
   an oligophosphate + alpha-D-glucose <-> an oligophosphate + alpha-D-glucose 6-phosphate(2-)  (intracellular)
   Genes: ERE_11290

19. ATP:D-fructose 6-phosphotransferase, EC 2.7.1.1, 2.7.1.4
   H(+) + ADP + beta-D-fructofuranose 6-phosphate(2-) <-> beta-D-fructofuranose + ATP  (intracellular)
   Genes: ERE_03900 or ERE_04660 or ERE_17280

20. D-Glucosamine 1-phosphate 1,6-phosphomutase, EC 5.4.2.10, 5.4.2.2
   alpha-D-glucosamine 1-phosphate(1-) <-> 2-ammonio-2-deoxy-D-glucopyranose 6-phosphate(1-)  (intracellular)
   Genes: ERE_09060

21. acetyl-CoA:D-glucosamine-6-phosphate N-acetyltransferase, EC 2.3.1.4
   H(+) + CoA + N-acetyl-D-glucosamine 6-phosphate <-> acetyl-CoA(4-) + 2-ammonio-2-deoxy-D-glucopyranose 6-phosphate(1-)  (intracellular)
   Genes: ERE_10640

22. Phosphoenolpyruvate:UDP-N-acetyl-D-glucosamine 1-carboxyvinyl-transferase, EC 2.5.1.7
   UDP-N-acetyl-alpha-D-glucosamine(2-) + phosphoenolpyruvate <-> UDP-N-acetyl-3-O-(1-carboxylatovinyl)-alpha-D-glucosamine + phosphate  (intracellular)
   Genes: ERE_24940

23. UDP-N-acetylmuramate:NADP+ oxidoreductase, EC 1.1.1.158
   H(+) + NADH(2-) + UDP-N-acetyl-3-O-(1-carboxylatovinyl)-alpha-D-glucosamine <-> UDP-N-acetyl-alpha-D-muramate + NAD(+)  (intracellular)
   Genes: ERE_22910

24. UDP-N-acetylmuramate:NADP+ oxidoreductase, EC 1.1.1.158
   H(+) + UDP-N-acetyl-3-O-(1-carboxylatovinyl)-alpha-D-glucosamine + NADPH <-> NADP(+) + UDP-N-acetyl-alpha-D-muramate  (intracellular)
   Genes: ERE_22910

25. D-xylose xylohydrolase, EC 3.2.1.37
   H2O + 1,4-beta-D-Xylan <-> D-xylose + 1,4-beta-D-Xylan  (intracellular)
   Genes: ERE_20730

26. alpha-L-arabinan arabinofuranohydrolase, EC 3.2.1.55
   H2O + Arabinan <-> L-arabinopyranose + Arabinan  (intracellular)
   Genes: ERE_07200 or ERE_20730